Citrate cycle (TCA cycle) in Limosilactobacillus mucosae
Subsystem of Lactobacillus mucosae DPC 6426 (Tjmoutinho/Lactobacillus), a genome-scale metabolic model of Limosilactobacillus mucosae. It holds 4 reactions and 3 genes.
The model file names no subsystems; reactions are grouped by the subsystem or pathway that their identifiers have in BiGG, VMH, KEGG or MetaCyc, so a group may be only a fragment of its pathway.

1. (S)-malate:NAD+ oxidoreductase (rxn00248_c), EC 1.1.1.299, 1.1.1.37
   NAD + L-Malate <-> NADH + Oxaloacetate + H+  (cytosol)
   Genes: 97478_._11_._peg_._1494 or 97478_._11_._peg_._1494

2. (S)-malate hydro-lyase (fumarate-forming) (rxn00799_c), EC 4.2.1.2
   L-Malate <-> H2O + Fumarate  (cytosol)
   Genes: 97478_._11_._peg_._656

3. Isocitrate:NADP+ oxidoreductase (decarboxylating) (rxn01387_c), EC 1.1.1.42
   NADP + Isocitrate <-> NADPH + H+ + Oxalosuccinate  (cytosol)
   Genes: 97478_._11_._peg_._1608

4. oxalosuccinate carboxy-lyase (2-oxoglutarate-forming) (rxn00199_c), EC 1.1.1.42, 4.1.1.-
   H+ + Oxalosuccinate -> CO2 + 2-Oxoglutarate  (cytosol)
   Genes: 97478_._11_._peg_._1608